# Styrene degradation - Brucella sp. BO3
KEGG pathway brub00643
Organism: Brucella sp. BO3 (Prokaryotes > Bacteria > Alphaproteobacteria > Brucella)
Projected from a reference pathway through KEGG orthologs, so not all of it need apply to this organism.
Only part of this genome's gene assignments is listed here.
Class: Metabolism > Xenobiotics biodegradation and metabolism

Reactions
Acrylamide => Acrylic acid. Acrylic acid + Ammonia <=> Acrylamide + H2O (R05551, EC 3.5.1.4). Catalysed by amidase: GRI33_11175.
2-Phenylacetamide => Phenylacetic acid. 2-Phenylacetamide + H2O <=> Phenylacetic acid + Ammonia (R02540, EC 3.5.1.4). Catalysed by amidase: GRI33_11175.
